A KEGG organism pathway
Organism: Flavobacterium sp. CLA17 (Prokaryotes > Bacteria > Bacteroidota > Flavobacterium)
Derived from the reference map by orthology, which does not show that the pathway is active here.
Only part of this genome's gene assignments is listed here.

## Reactions
  UDP-N-acetyl-alpha-D-glucosamine => UDP-3-O-(3-hydroxytetradecanoyl)-N-acetylglucosamine. (3R)-3-Hydroxytetradecanoyl-[acyl-carrier protein] + UDP-N-acetyl-alpha-D-glucosamine <=> Acyl-carrier protein + UDP-3-O-(3-hydroxytetradecanoyl)-N-acetylglucosamine (R04567, EC 2.3.1.129). Catalysed by UDP-N-acetylglucosamine acyltransferase: lpxA (HAV12_012460).
  UDP-2,3-bis(3-hydroxytetradecanoyl)glucosamine + Lipid X => Lipid A disaccharide. UDP-2,3-bis(3-hydroxytetradecanoyl)glucosamine + Lipid X <=> UDP + Lipid A disaccharide (R04606, EC 2.4.1.182). Catalysed by lipid-A-disaccharide synthase: lpxB (HAV12_021800).
  Lipid A disaccharide => 2,3,2'3'-Tetrakis(3-hydroxytetradecanoyl)-D-glucosaminyl-1,6-beta-D-glucosamine 1,4'-bisphosphate. ATP + Lipid A disaccharide <=> ADP + 2,3,2'3'-Tetrakis(3-hydroxytetradecanoyl)-D-glucosaminyl-1,6-beta-D-glucosamine 1,4'-bisphosphate (R04657, EC 2.7.1.130). Catalysed by tetraacyldisaccharide 4'-kinase: lpxK (HAV12_004750).
  KDO2-lipid IVA => Lauroyl-KDO2-lipid IV(A). Dodecanoyl-[acyl-carrier protein] + KDO2-lipid IVA <=> Lauroyl-KDO2-lipid IV(A) + Acyl-carrier protein (R05146, EC 2.3.1.241). Catalysed by Kdo2-lipid IVA lauroyltransferase/acyltransferase: HAV12_008450.
  Octadecanoyl-[acyl-carrier protein] + H. pylori KDO2-lipid IVA <=> Stearoyl-KDO2-lipid IVA + Acyl-carrier protein (R12193, EC 2.3.1.-). Catalysed by Kdo2-lipid IVA lauroyltransferase/acyltransferase: HAV12_008450.

Name of this pathway: Lipopolysaccharide biosynthesis - Flavobacterium sp. CLA17
KEGG pathway flav00540
Class: Metabolism > Glycan biosynthesis and metabolism

Lipopolysaccharide (LPS) is the major component of the outer membrane of Gram-negative bacteria consisting of three domains: a hydrophobic anchor called lipid A, a non-repeating core oligosaccharide (OS) and a repetitive glycan polymer called O-antigen or O-polysaccharide (O-PS). The enzymes for the biosynthesis of lipid A are well conserved among Gram-negative bacterial species. The core OS connecting lipid A with O-antigen is divided into inner and outer parts. Five core types, K-12 and R1-R4, are identified in Escherichia coli, with the common inner part composed of Kdo (ketodeoxyoctulosonic acid) and Hep (heptose) residues and the outer part made of various sugar residues. O-antigen is the most variable part used for serotyping of pathogenic Escherichia coli, where about 170 types are known. All three domains are involved in toxicity, pathogenicity, antimicrobial resistance and other activities.
